One subsystem of SRR9205599.asm1 (Gibbons-Lab/2021_microbiome_course_data), a genome-scale metabolic model of an organism or community that the file does not name: 15 reactions and 9 genes.
The model file names no subsystems; reactions are grouped by the subsystem or pathway that their identifiers have in BiGG, VMH, KEGG or MetaCyc, so a group may be only a fragment of its pathway.

reaction | equation | compartment | EC | gene rule | PMID
Murein polymerizing transglycosylase | 2 Undecaprenyl-diphospho-N-acetylmuramoyl-(N-acetylglucosamine)-L-ala-D-glu-meso-2,6-diaminopimeloyl-D-ala-D-ala [cytosol] => 2 H+ [cytosol] + Two linked disacharide pentapeptide murein units (uncrosslinked, middle of chain) [periplasm] + 2 Undecaprenyl diphosphate [cytosol] | several | - | k141_126_58 or k141_154_98 or k141_158_59 or k141_164_71 or (k141_126_58 and k141_154_98) or (k141_126_58 and k141_158_59) or (k141_126_58 and k141_164_71) | -
Murein crosslinking transpeptidase 1A:(A2pm->D-ala) (periplasm) | Two linked disacharide pentapeptide murein units (uncrosslinked, middle of chain) => D-Alanine + Two disacharide linked murein units, pentapeptide crosslinked tetrapeptide (A2pm->D-ala) (middle of chain) | periplasm | - | k141_126_62 or k141_127_16 or k141_154_98 or k141_164_71 | -
Murein D,D-carboxypeptidase (murein5px4p) (periplasm) | H2O + Two disacharide linked murein units, pentapeptide crosslinked tetrapeptide (A2pm->D-ala) (middle of chain) => D-Alanine + Two disacharide linked murein units, tetrapeptide corsslinked tetrapeptide (A2pm->D-ala) (middle of chain) | periplasm | 3.4.16.4 | k141_26_25 | -
Murein L,D-carboxypeptidase (murein5px4p) (periplasm) | H2O + Two disacharide linked murein units, pentapeptide crosslinked tetrapeptide (A2pm->D-ala) (middle of chain) => D-Alanyl-D-alanine + Two disacharide linked murein units, tripeptide crosslinked tetrapeptide (A2pm->D-ala) (middle of chain) | periplasm | 3.4.17.13 | k141_81_49 | -
Murein crosslinking transpeptidase 1B:(A2pm->A2pm) (periplasm) | Two linked disacharide pentapeptide murein units (uncrosslinked, middle of chain) => D-Alanyl-D-alanine + Two disacharide linked murein units, pentapeptide corsslinked tripeptide (A2pm->A2pm) (middle of chain) | periplasm | - | k141_127_16 or k141_154_98 or k141_164_71 or k141_81_49 | -
Murein L,D-carboxypeptidase (murein5px3p) (periplasm) | H2O + Two disacharide linked murein units, pentapeptide corsslinked tripeptide (A2pm->A2pm) (middle of chain) => D-Alanyl-D-alanine + Two disacharide linked murein units, tripeptide crosslinked tripeptide (A2pm->A2pm) (middle of chain) | periplasm | 3.4.17.13 | k141_81_49 | -
Murein D,D-carboxypeptidase (murein5p5p) (periplasm) | H2O + Two linked disacharide pentapeptide murein units (uncrosslinked, middle of chain) => D-Alanine + Two linked disacharide pentapeptide and tetrapeptide murein units (uncrosslinked, middle of chain) | periplasm | 3.4.16.4 | k141_26_25 | -
Murein D,D-carboxypeptidase (murein5p4p) (periplasm) | H2O + Two linked disacharide pentapeptide and tetrapeptide murein units (uncrosslinked, middle of chain) => D-Alanine + Two linked disacharide tetrapeptide murein units (uncrosslinked, middle of chain) | periplasm | 3.4.16.4 | k141_26_25 | -
Murein L,D-carboxypeptidase (murein4p4p) (periplasm) | H2O + Two linked disacharide tetrapeptide murein units (uncrosslinked, middle of chain) => D-Alanine + Two linked disacharide tetrapeptide and tripeptide murein units (uncrosslinked, middle of chain) | periplasm | 3.4.17.13 | k141_81_49 | -
Murein L,D-carboxypeptidase (murein4p3p) (periplasm) | H2O + Two linked disacharide tetrapeptide and tripeptide murein units (uncrosslinked, middle of chain) => D-Alanine + Two linked disacharide tripeptide murein units (uncrosslinked, middle of chain) | periplasm | 3.4.17.13 | k141_81_49 | -
Murein L,D-carboxypeptidase (murein5p5p) (periplasm) | H2O + Two linked disacharide pentapeptide murein units (uncrosslinked, middle of chain) => D-Alanyl-D-alanine + Two linked disacharide pentapeptide and tripeptide murein units (uncrosslinked, middle of chain) | periplasm | 3.4.17.13 | k141_81_49 | -
Murein D,D-carboxypeptidase (murein5p3p) (periplasm) | H2O + Two linked disacharide pentapeptide and tripeptide murein units (uncrosslinked, middle of chain) => D-Alanine + Two linked disacharide tetrapeptide and tripeptide murein units (uncrosslinked, middle of chain) | periplasm | 3.4.16.4 | k141_26_25 | -
Murein polymerizing transglycosylase 2 (three linked units) | Two linked disacharide pentapeptide murein units (uncrosslinked, middle of chain) [periplasm] + Undecaprenyl-diphospho-N-acetylmuramoyl-(N-acetylglucosamine)-L-ala-D-glu-meso-2,6-diaminopimeloyl-D-ala-D-ala [cytosol] => H+ [cytosol] + Three linked disacharide pentapeptide murein units (uncrosslinked, middle of chain) [periplasm] + Undecaprenyl diphosphate [cytosol] | several | - | k141_126_58 or k141_154_98 or k141_158_59 or k141_164_71 or k141_33_24 or (k141_126_58 and k141_154_98) or (k141_126_58 and k141_158_59) or (k141_126_58 and k141_164_71) | -
Murein crosslinking transpeptidase 1A:(A2pm->D-ala) (periplasm) | Three linked disacharide pentapeptide murein units (uncrosslinked, middle of chain) => 2 D-Alanine + Three disacharide linked murein units (pentapeptide crosslinked tetrapeptide (A2pm->D-ala) tetrapeptide corsslinked tetrapeptide (A2pm->D-ala)) (middle of chain) | periplasm | - | k141_126_62 or k141_127_16 or k141_154_98 or k141_164_71 | -
Murein D,D-carboxypeptidase (murein5px4px4p) (periplasm) | H2O + Three disacharide linked murein units (pentapeptide crosslinked tetrapeptide (A2pm->D-ala) tetrapeptide corsslinked tetrapeptide (A2pm->D-ala)) (middle of chain) => D-Alanine + Three disacharide linked murein units (tetrapeptide crosslinked tetrapeptide (A2pm->D-ala) & tetrapeptide corsslinked tetrapeptide (A2pm->D-ala)) (middle of chain) | periplasm | 3.4.16.4 | k141_26_25 | -

Subsystem: Murein Biosynthesis